Lipopolysaccharide biosynthesis in an organism or community that the file does not name
Subsystem of athaliana (AuReMe/aureme_docker), a genome-scale metabolic model of an organism or community that the file does not name. It holds 6 reactions and 6 genes.

- Phosphoenolpyruvate_c + D-Arabinose 5-phosphate + H2O_c -> 3-Deoxy-D-manno-octulosonate 8-phosphate + Orthophosphate_c in the cytosol. 2-dehydro-3-deoxyphosphooctonate aldolase, putative / phospho-2-dehydro-3-deoxyoctonate aldolase, putative / 3-deoxy-D-manno-octulosonic acid 8-phosphate synthetase, putative (EC 2.5.1.55), encoded by Q6NQL4_AT1G16340 or F4I2W6_AT1G16340.
- 3-Deoxy-D-manno-octulosonate 8-phosphate + H2O_c -> 3-Deoxy-D-manno-octulosonate + Orthophosphate_c in the cytosol. 3-deoxy-manno-octulosonate-8-phosphatase (EC 3.1.3.45), no gene assigned.
- CTP_c + 3-Deoxy-D-manno-octulosonate -> Pyrophosphate_c + CMP-3-deoxy-D-manno-octulosonate in the cytosol. cytidylyltransferase family (EC 2.7.7.38), encoded by Q9C920_AT1G53000 or Q945P4_AT1G53000.
- 2,3,2'3'-Tetrakis(3-hydroxytetradecanoyl)-D-glucosaminyl-1,6-beta-D-glucosamine 1,4'-bisphosphate + CMP-3-deoxy-D-manno-octulosonate -> 3-Deoxy-D-manno-octulosonyl-lipid IV(A) + CMP in the cytosol. 3-deoxy-D-manno-octulosonic acid transferase - related (EC 2.-.-.-), encoded by Q8VZA5_AT5G03770 or W8QNB9_AT5G03770.
- 3-Deoxy-D-manno-octulosonyl-lipid IV(A) + CMP-3-deoxy-D-manno-octulosonate -> Di[3-deoxy-D-manno-octulosonyl]-lipid IV(A) + CMP in the cytosol. 3-deoxy-D-manno-octulosonic acid transferase - related (EC 2.-.-.-), encoded by Q8VZA5_AT5G03770 or W8QNB9_AT5G03770.
- (3R)-3-Hydroxytetradecanoyl-[acyl-carrier protein] + UDP-N-acetyl-D-glucosamine -> Acyl-carrier protein + UDP-3-O-(3-hydroxytetradecanoyl)-N-acetylglucosamine in the cytosol. bacterial transferase hexapeptide repeat-containing protein (EC 2.3.1.129), no gene assigned.